bin_084 (David-Lee86/min-com-choc): lipoprotein posttranslational modification
Organism: an organism or community that the file does not name
7 reactions and 3 genes.

reaction | equation | compartment | EC | gene rule | PMID
RXN-22553 | a LolA-lipoprotein complex → an N-acyl-(S-diacyl-sn-glyceryl)-L-cysteinyl-[lipoprotein] + a LolA lipoprotein chaperone | cytosol | - | - | -
RXN-22427: release of prolipoprotein | an N-acyl-(S-diacyl-sn-glyceryl)-L-cysteinyl-[lipoprotein] [cytosol] + a LolA lipoprotein chaperone [extracellular] + ATP [cytosol] + H2O [cytosol] → a LolA-lipoprotein complex [extracellular] + ADP [cytosol] + phosphate [cytosol] + H+ [cytosol] | several | - | - | -
RXN0-20: phosphatidylglycerol-prolipoprotein diacylglyceryl transferase | a [prolipoprotein]-L-cysteine + a phosphatidylglycerol → a [prolipoprotein]-S-1,2-diacyl-sn-glyceryl-L-cysteine + sn-glycerol 1-phosphate + H+ | cytosol | - | bin_084_contig1_908512_909393_- | -
RXN-17362 | a [prolipoprotein]-S-1,2-diacyl-sn-glyceryl-L-cysteine + H2O → an (S-diacyl-sn-glyceryl)-L-cysteinyl-[apolipoprotein] + a lipoprotein signal peptide | cytosol | - | (bin_084_contig2_297392_297637_+) or (bin_084_contig2_297138_297368_+) | -
RXN-17363 | an (S-diacyl-sn-glyceryl)-L-cysteinyl-[apolipoprotein] + a phosphoglyceride → an N-acyl-(S-diacyl-sn-glyceryl)-L-cysteinyl-[lipoprotein] + a 1-lysophospholipid + H+ | cytosol | - | - | -
RXN0-3201 | a lipoprotein signal peptide + H2O → a peptide | cytosol | - | - | -
RXN-22554 | a [prolipoprotein]-L-cysteine → a [prolipoprotein]-L-cysteine | cytosol | - | - | -

Genes: bin_084_contig1_908512_909393_-, bin_084_contig2_297392_297637_+, bin_084_contig2_297138_297368_+